Benzoate degradation - Psychrobacter sp. P2G3
KEGG pathway pspg00362
Organism: Psychrobacter sp. P2G3 (Prokaryotes > Bacteria > other Gammaproteobacteria > Psychrobacter)
Derived from the reference map by orthology, which does not show that the pathway is active here.
Class: Metabolism > Xenobiotics biodegradation and metabolism

Catechol ortho-cleavage, catechol => 3-oxoadipate (module M00568, complete in this genome)
1. Catechol => cis,cis-Muconate. Catechol + Oxygen <=> cis,cis-Muconate (R00817, EC 1.13.11.1). Catalysed by catechol 1,2-dioxygenase: AK823_05005.
2. cis,cis-Muconate <=> (S)-5-Oxo-2,5-dihydrofuran-2-acetate (R06989, EC 5.5.1.1). Catalysed by muconate cycloisomerase: AK823_05015.
3. (S)-5-Oxo-2,5-dihydrofuran-2-acetate <=> 2-Oxo-2,3-dihydrofuran-5-acetate (R06990, EC 5.3.3.4). Catalysed by muconolactone D-isomerase: AK823_05010.
4. 2-Oxo-2,3-dihydrofuran-5-acetate => 3-Oxoadipate. 2-Oxo-2,3-dihydrofuran-5-acetate + H2O <=> 3-Oxoadipate (R02991, EC 3.1.1.24). Catalysed by 3-oxoadipate enol-lactonase: AK823_04960, AK823_09315; 3-oxoadipate enol-lactonase / 4-carboxymuconolactone decarboxylase: AK823_05490.

Benzene degradation, benzene => catechol (module M00548, complete in this genome)
1. Benzene => Phenol. Benzene + Oxygen + NADH + H+ <=> Phenol + NAD+ + H2O (R10042, EC 1.14.13.244). Catalysed by phenol/toluene 2-monooxygenase (NADH) P3/A3: AK823_07310; phenol/toluene 2-monooxygenase (NADH) P1/A1: AK823_07320; phenol/toluene 2-monooxygenase (NADH) P2/A2: AK823_07315; phenol/toluene 2-monooxygenase (NADH) P4/A4: AK823_07305; phenol/toluene 2-monooxygenase (NADH) P5/A5: AK823_07300; phenol/toluene 2-monooxygenase (NADH) P0/A0: AK823_07325.
2. Phenol => Catechol. Phenol + Oxygen + NADH + H+ <=> Catechol + NAD+ + H2O (R10043, EC 1.14.13.244). Catalysed by phenol/toluene 2-monooxygenase (NADH) P3/A3: AK823_07310; phenol/toluene 2-monooxygenase (NADH) P1/A1: AK823_07320; phenol/toluene 2-monooxygenase (NADH) P2/A2: AK823_07315; phenol/toluene 2-monooxygenase (NADH) P4/A4: AK823_07305; phenol/toluene 2-monooxygenase (NADH) P5/A5: AK823_07300; phenol/toluene 2-monooxygenase (NADH) P0/A0: AK823_07325.

Further reactions
Cyclohexane-1-carboxylate => trans-4-Hydroxycyclohexanecarboxylate. Cyclohexane-1-carboxylate + 2 Reduced ferredoxin + Oxygen + 2 H+ <=> trans-4-Hydroxycyclohexanecarboxylate + 2 Oxidized ferredoxin + H2O (R13327, EC 1.14.15.40). Catalysed by ferredoxin, 2Fe-2S: AK823_08390.
2-Maleylacetate => 3-Oxoadipate. 3-Oxoadipate + NAD+ <=> 2-Maleylacetate + NADH + H+ (R02988, EC 1.3.1.32). Catalysed by maleylacetate reductase: AK823_06795.
3-Oxoadipate => 3-Oxoadipyl-CoA. Succinyl-CoA + 3-Oxoadipate <=> Succinate + 3-Oxoadipyl-CoA (R02990, EC 2.8.3.6). Catalysed by 3-oxoadipate CoA-transferase, alpha subunit: AK823_04975; 3-oxoadipate CoA-transferase, beta subunit: AK823_04970.
3-Oxoadipyl-CoA => Succinyl-CoA + Acetyl-CoA. Succinyl-CoA + Acetyl-CoA <=> CoA + 3-Oxoadipyl-CoA (R00829, EC 2.3.1.16, 2.3.1.174). Catalysed by acetyl-CoA acyltransferase: fadA (AK823_12210); 3-oxoadipyl-CoA thiolase: AK823_04965.
2-Maleylacetate => 3-Oxoadipate. 3-Oxoadipate + NADP+ <=> 2-Maleylacetate + NADPH + H+ (R02989, EC 1.3.1.32). Catalysed by maleylacetate reductase: AK823_06795.
3,4-Dihydroxybenzoate => 3-Carboxy-cis,cis-muconate. 3,4-Dihydroxybenzoate + Oxygen <=> 3-Carboxy-cis,cis-muconate (R01631, EC 1.13.11.3). Catalysed by protocatechuate 3,4-dioxygenase, alpha subunit: AK823_05500; protocatechuate 3,4-dioxygenase, beta subunit: AK823_05495.
3-Carboxy-cis,cis-muconate => 2-Carboxy-2,5-dihydro-5-oxofuran-2-acetate. 2-Carboxy-2,5-dihydro-5-oxofuran-2-acetate <=> 3-Carboxy-cis,cis-muconate (R03307, EC 5.5.1.2). Catalysed by 3-carboxy-cis,cis-muconate cycloisomerase: AK823_05465.
2-Carboxy-2,5-dihydro-5-oxofuran-2-acetate <=> 2-Oxo-2,3-dihydrofuran-5-acetate. 2-Carboxy-2,5-dihydro-5-oxofuran-2-acetate <=> 2-Oxo-2,3-dihydrofuran-5-acetate + CO2 (R03470, EC 4.1.1.44). Catalysed by 4-carboxymuconolactone decarboxylase: AK823_09335; 3-oxoadipate enol-lactonase / 4-carboxymuconolactone decarboxylase: AK823_05490.
4-Hydroxybenzoate <=> 3,4-Dihydroxybenzoate. 4-Hydroxybenzoate + Oxygen + NADPH + H+ <=> 3,4-Dihydroxybenzoate + NADP+ + H2O (R01298, EC 1.14.13.2). Catalysed by p-hydroxybenzoate 3-monooxygenase: AK823_05505.
3-Hydroxypimeloyl-CoA => 3-Oxopimeloyl-CoA. 3-Hydroxypimeloyl-CoA + NAD+ <=> 3-Oxopimeloyl-CoA + NADH + H+ (R05305, EC 1.1.1.35). Catalysed by 3-hydroxyacyl-CoA dehydrogenase / enoyl-CoA hydratase / 3-hydroxybutyryl-CoA epimerase: AK823_06760; 3-hydroxyacyl-CoA dehydrogenase / enoyl-CoA hydratase / 3-hydroxybutyryl-CoA epimerase / enoyl-CoA isomerase: fadB (AK823_12215).
3-Oxopimeloyl-CoA => Glutaryl-CoA. 3-Oxopimeloyl-CoA + CoA <=> Glutaryl-CoA + Acetyl-CoA (R05586, EC 2.3.1.16). Catalysed by acetyl-CoA acyltransferase: fadA.
Glutaryl-CoA => Crotonoyl-CoA. Glutaryl-CoA + Electron-transferring flavoprotein <=> Crotonoyl-CoA + Reduced electron-transferring flavoprotein + CO2 (R02488, EC 1.3.8.6). Catalysed by glutaryl-CoA dehydrogenase: AK823_04375.
Crotonoyl-CoA => (S)-3-Hydroxybutanoyl-CoA. (S)-3-Hydroxybutanoyl-CoA <=> Crotonoyl-CoA + H2O (R03026, EC 4.2.1.17). Catalysed by enoyl-CoA hydratase: AK823_06820; 3-hydroxyacyl-CoA dehydrogenase / enoyl-CoA hydratase / 3-hydroxybutyryl-CoA epimerase: AK823_06760; 3-hydroxyacyl-CoA dehydrogenase / enoyl-CoA hydratase / 3-hydroxybutyryl-CoA epimerase / enoyl-CoA isomerase: fadB; enoyl-CoA hydratase: AK823_06970.
(S)-3-Hydroxybutanoyl-CoA => Acetoacetyl-CoA. (S)-3-Hydroxybutanoyl-CoA + NADP+ <=> Acetoacetyl-CoA + NADPH + H+ (R01976, EC 1.1.1.157). Catalysed by 3-hydroxybutyryl-CoA dehydrogenase: AK823_06825.
Acetoacetyl-CoA => Acetyl-CoA. 2 Acetyl-CoA <=> CoA + Acetoacetyl-CoA (R00238, EC 2.3.1.16, 2.3.1.9). Catalysed by acetyl-CoA C-acetyltransferase: AK823_01675, AK823_06755, AK823_07990; acetyl-CoA acyltransferase: fadA.
Benzoate => (1R,6S)-1,6-Dihydroxycyclohexa-2,4-diene-1-carboxylate. Benzoate + NADH + H+ + Oxygen <=> (1R,6S)-1,6-Dihydroxycyclohexa-2,4-diene-1-carboxylate + NAD+ (R05621, EC 1.14.12.10). Catalysed by benzoate/toluate 1,2-dioxygenase subunit alpha: AK823_05000; benzoate/toluate 1,2-dioxygenase subunit beta: AK823_04995; benzoate/toluate 1,2-dioxygenase reductase component: AK823_04990.
(1R,6S)-1,6-Dihydroxycyclohexa-2,4-diene-1-carboxylate => Catechol. (1R,6S)-1,6-Dihydroxycyclohexa-2,4-diene-1-carboxylate + NAD+ <=> Catechol + NADH + CO2 + H+ (R00813, EC 1.3.1.25). Catalysed by dihydroxycyclohexadiene carboxylate dehydrogenase: AK823_04985.
Benzoate => (1R,6S)-1,6-Dihydroxycyclohexa-2,4-diene-1-carboxylate. Benzoate + NADPH + H+ + Oxygen <=> (1R,6S)-1,6-Dihydroxycyclohexa-2,4-diene-1-carboxylate + NADP+ (R05622, EC 1.14.12.10). Catalysed by benzoate/toluate 1,2-dioxygenase subunit alpha: AK823_05000; benzoate/toluate 1,2-dioxygenase subunit beta: AK823_04995; benzoate/toluate 1,2-dioxygenase reductase component: AK823_04990.

Modules complete in this genome
Benzene degradation, benzene => catechol (M00548)
Benzoate degradation, benzoate => catechol / methylbenzoate => methylcatechol (M00551)
Catechol ortho-cleavage, catechol => 3-oxoadipate (M00568)
